One subsystem of Gut microbiome atlas model msp_0012, a genome-scale metabolic model of Parabacteroides distasonis (metagenomic species pangenome msp_0012): 18 reactions.
The model file names no subsystems; reactions are grouped by the subsystem or pathway that their identifiers have in BiGG, VMH, KEGG or MetaCyc, so a group may be only a fragment of its pathway.

- ATP + H+ + L-Tyrosine + tRNA(Tyr) -> PPi + AMP + L-Tyrosyl-tRNA(Tyr) in the cytosol. L-Tyrosine:tRNA(Tyr) ligase (AMP-forming) (EC 6.1.1.1), no gene assigned.
- ATP + L-Alanine + H+ + tRNA(Ala) -> PPi + AMP + L-Alanyl-tRNA in the cytosol. L-Alanine:tRNA(Ala) ligase (AMP-forming) (EC 6.1.1.7), no gene assigned.
- ATP + L-Arginine + H+ + tRNA(Arg) -> PPi + AMP + L-Arginyl-tRNA in the cytosol. L-Arginine:tRNA(Arg) ligase (AMP-forming) (EC 6.1.1.19), no gene assigned.
- ATP + H+ + L-Asparagine + tRNA(Asn) -> PPi + AMP + Asn-tRNA(Asn) in the cytosol. L-Asparagine:tRNA(Asn) ligase (AMP-forming) (EC 6.1.1.22), no gene assigned.
- ATP + H+ + L-Cysteine + tRNA(Cys) -> PPi + AMP + L-Cysteinyl-tRNA(Cys) in the cytosol. L-Cysteine:tRNA(Cys) ligase (AMP-forming) (EC 6.1.1.16), no gene assigned.
- ATP + L-Glutamine + H+ + tRNA(Gln) -> PPi + AMP + Gln-tRNA(Gln) in the cytosol. L-Glutamine:tRNA(Gln) ligase (AMP-forming) (EC 6.1.1.18), no gene assigned.
- ATP + Glycine + H+ + tRNA(Gly) -> PPi + AMP + Glycyl-tRNA(Gly) in the cytosol. Glycine:tRNA(Gly) ligase (AMP-forming) (EC 6.1.1.14), no gene assigned.
- ATP + H+ + L-Histidine + tRNA(His) -> PPi + AMP + L-Histidyl-tRNA(His) in the cytosol. L-Histidine:tRNA(His) ligase (AMP-forming) (EC 6.1.1.21), no gene assigned.
- ATP + H+ + L-Isoleucine + tRNA(Ile) -> PPi + AMP + L-Isoleucyl-tRNA(Ile) in the cytosol. L-Isoleucine:tRNA(Ile) ligase (AMP-forming) (EC 6.1.1.5), no gene assigned.
- ATP + H+ + L-Leucine + tRNA(Leu) -> PPi + AMP + L-Leucyl-tRNA in the cytosol. L-Leucine:tRNA(Leu) ligase (AMP-forming) (EC 6.1.1.4), no gene assigned.
- ATP + L-Methionine + H+ + tRNA(Met) -> PPi + AMP + L-Methionyl-tRNA in the cytosol. L-Methionine:tRNAMet ligase (AMP-forming) (EC 6.1.1.10), no gene assigned.
- ATP + L-Phenylalanine + H+ + tRNA(Phe) -> PPi + AMP + L-Phenylalanyl-tRNA(Phe) in the cytosol. L-Phenylalanine:tRNA(Ala) ligase (AMP-forming) (EC 6.1.1.20), no gene assigned.
- ATP + H+ + L-Proline + tRNA(Pro) -> PPi + AMP + L-Prolyl-tRNA(Pro) in the cytosol. L-Proline:tRNA(Pro) ligase (AMP-forming) (EC 6.1.1.15), no gene assigned.
- ATP + L-Serine + tRNA(Ser) -> PPi + AMP + L-Seryl-tRNA(Ser) in the cytosol. L-Serine:tRNA(Ser) ligase (AMP-forming) (EC 6.1.1.11), no gene assigned.
- ATP + L-Threonine + tRNA(Thr) -> PPi + AMP + L-Threonyl-tRNA(Thr) in the cytosol. L-Threonine:tRNA(Thr) ligase (AMP-forming) (EC 6.1.1.3), no gene assigned.
- ATP + L-Tryptophan + H+ + tRNA(Trp) -> PPi + AMP + L-Tryptophanyl-tRNA(Trp) in the cytosol. L-Tryptophan -tRNA(Trp) ligase (AMP-forming) (EC 6.1.1.2), no gene assigned.
- ATP + H+ + L-Valine + tRNA(Val) -> PPi + AMP + L-Valyl-tRNA(Val) in the cytosol. L-Valine:tRNAVal ligase (AMP-forming) (EC 6.1.1.9), no gene assigned.
- ATP + L-Aspartate + H+ + tRNA(Asp) -> PPi + AMP + L-Aspartyl-tRNA(Asp) in the cytosol. L-Aspartate:tRNA(Asp) ligase (AMP-forming) (EC 6.1.1.12, 6.1.1.23), no gene assigned.

Subsystem: Aminoacyl-tRNA biosynthesis